Pathway: Fatty acid metabolism - Helicobacter winghamensis
KEGG pathway hwi01212
Organism: Helicobacter winghamensis (Prokaryotes > Bacteria > Campylobacterota > Helicobacter)
Genes are placed on KEGG's reference pathway by orthology. The organism may not use every step.
Class: Pathway map

Fatty acid biosynthesis, elongation (module M00083, complete in this genome)
Step 1: Acetyl-[acyl-carrier protein] + Malonyl-[acyl-carrier protein] => Acetoacetyl-[acp]. Acetyl-[acyl-carrier protein] + Malonyl-[acyl-carrier protein] <=> Acetoacetyl-[acp] + CO2 + Acyl-carrier protein (R04355, EC 2.3.1.179). Catalysed by 3-oxoacyl-[acyl-carrier-protein] synthase II: A0Z60_05940.
Step 2: Acetoacetyl-[acp] => (3R)-3-Hydroxybutanoyl-[acyl-carrier protein]. (3R)-3-Hydroxybutanoyl-[acyl-carrier protein] + NADP+ <=> Acetoacetyl-[acp] + NADPH + H+ (R04533, EC 1.1.1.100). Catalysed by 3-oxoacyl-[acyl-carrier protein] reductase: fabG (A0Z60_05930).
Step 3: (3R)-3-Hydroxybutanoyl-[acyl-carrier protein] => But-2-enoyl-[acyl-carrier protein]. (3R)-3-Hydroxybutanoyl-[acyl-carrier protein] <=> But-2-enoyl-[acyl-carrier protein] + H2O (R04428, EC 4.2.1.59). Catalysed by 3-hydroxyacyl-[acyl-carrier-protein] dehydratase: fabZ (A0Z60_06065).
Step 4: But-2-enoyl-[acyl-carrier protein] => Butyryl-[acp]. Butyryl-[acp] + NAD+ <=> But-2-enoyl-[acyl-carrier protein] + NADH + H+ (R04429, EC 1.3.1.9). Catalysed by enoyl-[acyl-carrier protein] reductase I: fabI (A0Z60_08465). Alternatively: Butyryl-[acp] + NADP+ <=> But-2-enoyl-[acyl-carrier protein] + NADPH + H+ (R04430, EC 1.3.1.10). Catalysed by enoyl-[acyl-carrier protein] reductase I: fabI.
Step 5: Butyryl-[acp] + Malonyl-[acyl-carrier protein] => 3-Oxohexanoyl-[acp]. Butyryl-[acp] + Malonyl-[acyl-carrier protein] <=> 3-Oxohexanoyl-[acp] + CO2 + Acyl-carrier protein (R04952, EC 2.3.1.179). Catalysed by 3-oxoacyl-[acyl-carrier-protein] synthase II: A0Z60_05940.
Step 6: 3-Oxohexanoyl-[acp] => (3R)-3-Hydroxyhexanoyl-[acyl-carrier protein]. (3R)-3-Hydroxyhexanoyl-[acyl-carrier protein] + NADP+ <=> 3-Oxohexanoyl-[acp] + NADPH + H+ (R04953, EC 1.1.1.100). Catalysed by 3-oxoacyl-[acyl-carrier protein] reductase: fabG.
Step 7: (3R)-3-Hydroxyhexanoyl-[acyl-carrier protein] => trans-Hex-2-enoyl-[acp]. (3R)-3-Hydroxyhexanoyl-[acyl-carrier protein] <=> trans-Hex-2-enoyl-[acp] + H2O (R04954, EC 4.2.1.59). Catalysed by 3-hydroxyacyl-[acyl-carrier-protein] dehydratase: fabZ.
Step 8: trans-Hex-2-enoyl-[acp] => Hexanoyl-[acp]. Hexanoyl-[acp] + NAD+ <=> trans-Hex-2-enoyl-[acp] + NADH + H+ (R04955, EC 1.3.1.9). Catalysed by enoyl-[acyl-carrier protein] reductase I: fabI. Alternatively: Hexanoyl-[acp] + NADP+ <=> trans-Hex-2-enoyl-[acp] + NADPH + H+ (R04956, EC 1.3.1.10). Catalysed by enoyl-[acyl-carrier protein] reductase I: fabI.
Step 9: Hexanoyl-[acp] + Malonyl-[acyl-carrier protein] => 3-Oxooctanoyl-[acp]. Hexanoyl-[acp] + Malonyl-[acyl-carrier protein] <=> 3-Oxooctanoyl-[acp] + CO2 + Acyl-carrier protein (R04957, EC 2.3.1.179). Catalysed by 3-oxoacyl-[acyl-carrier-protein] synthase II: A0Z60_05940.
Step 10: 3-Oxooctanoyl-[acp] => (3R)-3-Hydroxyoctanoyl-[acyl-carrier protein]. (3R)-3-Hydroxyoctanoyl-[acyl-carrier protein] + NADP+ <=> 3-Oxooctanoyl-[acp] + NADPH + H+ (R04536, EC 1.1.1.100). Catalysed by 3-oxoacyl-[acyl-carrier protein] reductase: fabG.
Step 11: (3R)-3-Hydroxyoctanoyl-[acyl-carrier protein] => trans-Oct-2-enoyl-[acp]. (3R)-3-Hydroxyoctanoyl-[acyl-carrier protein] <=> trans-Oct-2-enoyl-[acp] + H2O (R04537, EC 4.2.1.59). Catalysed by 3-hydroxyacyl-[acyl-carrier-protein] dehydratase: fabZ.
Step 12: trans-Oct-2-enoyl-[acp] => Octanoyl-[acp]. Octanoyl-[acp] + NAD+ <=> trans-Oct-2-enoyl-[acp] + NADH + H+ (R04958, EC 1.3.1.9). Catalysed by enoyl-[acyl-carrier protein] reductase I: fabI. Alternatively: Octanoyl-[acp] + NADP+ <=> trans-Oct-2-enoyl-[acp] + NADPH + H+ (R04959, EC 1.3.1.10). Catalysed by enoyl-[acyl-carrier protein] reductase I: fabI.
Step 13: Octanoyl-[acp] + Malonyl-[acyl-carrier protein] => 3-Oxodecanoyl-[acp]. Octanoyl-[acp] + Malonyl-[acyl-carrier protein] <=> 3-Oxodecanoyl-[acp] + CO2 + Acyl-carrier protein (R04960, EC 2.3.1.179). Catalysed by 3-oxoacyl-[acyl-carrier-protein] synthase II: A0Z60_05940.
Step 14: 3-Oxodecanoyl-[acp] => (3R)-3-Hydroxydecanoyl-[acyl-carrier protein]. (3R)-3-Hydroxydecanoyl-[acyl-carrier protein] + NADP+ <=> 3-Oxodecanoyl-[acp] + NADPH (R04534, EC 1.1.1.100). Catalysed by 3-oxoacyl-[acyl-carrier protein] reductase: fabG.
Step 15: (3R)-3-Hydroxydecanoyl-[acyl-carrier protein] => trans-Dec-2-enoyl-[acp]. (3R)-3-Hydroxydecanoyl-[acyl-carrier protein] <=> trans-Dec-2-enoyl-[acp] + H2O (R04535, EC 4.2.1.59). Catalysed by 3-hydroxyacyl-[acyl-carrier-protein] dehydratase: fabZ.
Step 16: trans-Dec-2-enoyl-[acp] => Decanoyl-[acp]. Decanoyl-[acp] + NAD+ <=> trans-Dec-2-enoyl-[acp] + NADH + H+ (R04961, EC 1.3.1.9). Catalysed by enoyl-[acyl-carrier protein] reductase I: fabI. Alternatively: Decanoyl-[acp] + NADP+ <=> trans-Dec-2-enoyl-[acp] + NADPH + H+ (R04962, EC 1.3.1.10). Catalysed by enoyl-[acyl-carrier protein] reductase I: fabI.
Step 17: Decanoyl-[acp] + Malonyl-[acyl-carrier protein] => 3-Oxododecanoyl-[acp]. Decanoyl-[acp] + Malonyl-[acyl-carrier protein] <=> 3-Oxododecanoyl-[acp] + CO2 + Acyl-carrier protein (R04963, EC 2.3.1.179). Catalysed by 3-oxoacyl-[acyl-carrier-protein] synthase II: A0Z60_05940.
Step 18: 3-Oxododecanoyl-[acp] => (3R)-3-Hydroxydodecanoyl-[acyl-carrier protein]. (3R)-3-Hydroxydodecanoyl-[acyl-carrier protein] + NADP+ <=> 3-Oxododecanoyl-[acp] + NADPH + H+ (R04964, EC 1.1.1.100). Catalysed by 3-oxoacyl-[acyl-carrier protein] reductase: fabG.
Step 19: (3R)-3-Hydroxydodecanoyl-[acyl-carrier protein] => trans-Dodec-2-enoyl-[acp]. (3R)-3-Hydroxydodecanoyl-[acyl-carrier protein] <=> trans-Dodec-2-enoyl-[acp] + H2O (R04965, EC 4.2.1.59). Catalysed by 3-hydroxyacyl-[acyl-carrier-protein] dehydratase: fabZ.
Step 20: trans-Dodec-2-enoyl-[acp] => Dodecanoyl-[acyl-carrier protein]. Dodecanoyl-[acyl-carrier protein] + NAD+ <=> trans-Dodec-2-enoyl-[acp] + NADH + H+ (R04724, EC 1.3.1.9). Catalysed by enoyl-[acyl-carrier protein] reductase I: fabI. Alternatively: Dodecanoyl-[acyl-carrier protein] + NADP+ <=> trans-Dodec-2-enoyl-[acp] + NADPH + H+ (R04725, EC 1.3.1.10). Catalysed by enoyl-[acyl-carrier protein] reductase I: fabI.
Step 21: Dodecanoyl-[acyl-carrier protein] + Malonyl-[acyl-carrier protein] => 3-Oxotetradecanoyl-[acp]. Dodecanoyl-[acyl-carrier protein] + Malonyl-[acyl-carrier protein] <=> 3-Oxotetradecanoyl-[acp] + CO2 + Acyl-carrier protein (R04726, EC 2.3.1.179). Catalysed by 3-oxoacyl-[acyl-carrier-protein] synthase II: A0Z60_05940.
Step 22: 3-Oxotetradecanoyl-[acp] => (3R)-3-Hydroxytetradecanoyl-[acyl-carrier protein]. (3R)-3-Hydroxytetradecanoyl-[acyl-carrier protein] + NADP+ <=> 3-Oxotetradecanoyl-[acp] + NADPH + H+ (R04566, EC 1.1.1.100). Catalysed by 3-oxoacyl-[acyl-carrier protein] reductase: fabG.
Step 23: (3R)-3-Hydroxytetradecanoyl-[acyl-carrier protein] => trans-Tetradec-2-enoyl-[acp]. (3R)-3-Hydroxytetradecanoyl-[acyl-carrier protein] <=> trans-Tetradec-2-enoyl-[acp] + H2O (R04568, EC 4.2.1.59). Catalysed by 3-hydroxyacyl-[acyl-carrier-protein] dehydratase: fabZ.
Step 24: trans-Tetradec-2-enoyl-[acp] => Tetradecanoyl-[acp]. Tetradecanoyl-[acp] + NAD+ <=> trans-Tetradec-2-enoyl-[acp] + NADH + H+ (R04966, EC 1.3.1.9). Catalysed by enoyl-[acyl-carrier protein] reductase I: fabI. Alternatively: Tetradecanoyl-[acp] + NADP+ <=> trans-Tetradec-2-enoyl-[acp] + NADPH + H+ (R04967, EC 1.3.1.10). Catalysed by enoyl-[acyl-carrier protein] reductase I: fabI.
Step 25: Tetradecanoyl-[acp] + Malonyl-[acyl-carrier protein] => 3-Oxohexadecanoyl-[acp]. Tetradecanoyl-[acp] + Malonyl-[acyl-carrier protein] <=> 3-Oxohexadecanoyl-[acp] + CO2 + Acyl-carrier protein (R04968, EC 2.3.1.179). Catalysed by 3-oxoacyl-[acyl-carrier-protein] synthase II: A0Z60_05940.
Step 26: 3-Oxohexadecanoyl-[acp] => (3R)-3-Hydroxypalmitoyl-[acyl-carrier protein]. (3R)-3-Hydroxypalmitoyl-[acyl-carrier protein] + NADP+ <=> 3-Oxohexadecanoyl-[acp] + NADPH + H+ (R04543, EC 1.1.1.100). Catalysed by 3-oxoacyl-[acyl-carrier protein] reductase: fabG.
Step 27: (3R)-3-Hydroxypalmitoyl-[acyl-carrier protein] => trans-Hexadec-2-enoyl-[acp]. (3R)-3-Hydroxypalmitoyl-[acyl-carrier protein] <=> trans-Hexadec-2-enoyl-[acp] + H2O (R04544, EC 4.2.1.59). Catalysed by 3-hydroxyacyl-[acyl-carrier-protein] dehydratase: fabZ.
Step 28: trans-Hexadec-2-enoyl-[acp] => Hexadecanoyl-[acp]. Hexadecanoyl-[acp] + NAD+ <=> trans-Hexadec-2-enoyl-[acp] + NADH + H+ (R04969, EC 1.3.1.9). Catalysed by enoyl-[acyl-carrier protein] reductase I: fabI. Alternatively: Hexadecanoyl-[acp] + NADP+ <=> trans-Hexadec-2-enoyl-[acp] + NADPH + H+ (R04970, EC 1.3.1.10). Catalysed by enoyl-[acyl-carrier protein] reductase I: fabI.

Fatty acid biosynthesis, initiation (module M00082, complete in this genome)
Step 1: Acetyl-CoA => Malonyl-CoA. ATP + Acetyl-CoA + HCO3- <=> ADP + Orthophosphate + Malonyl-CoA (R00742, EC 6.4.1.2). Catalysed by acetyl-CoA carboxylase, biotin carboxylase subunit: A0Z60_08440; acetyl-CoA carboxylase carboxyl transferase subunit alpha: accA (A0Z60_05945); acetyl-CoA carboxylase carboxyl transferase subunit beta: accD (A0Z60_05180); acetyl-CoA carboxylase biotin carboxyl carrier protein: accB (A0Z60_08445).
Step 2: Malonyl-CoA => Malonyl-[acyl-carrier protein]. Malonyl-CoA + Acyl-carrier protein <=> CoA + Malonyl-[acyl-carrier protein] (R01626, EC 2.3.1.39). Catalysed by [acyl-carrier-protein] S-malonyltransferase: fabD (A0Z60_00275).
Step 3: From the substrate of step 1: Acetyl-CoA => Acetyl-[acyl-carrier protein]. Reaction R01624. No gene is listed for this step.
Step 4: Acetyl-[acyl-carrier protein] + Malonyl-[acyl-carrier protein] => Acetoacetyl-[acp]. Reaction R04355 (A0Z60_05940), as in step 1 of module M00083.
  Alternative to steps 3-4: Acetyl-CoA + Malonyl-[acyl-carrier protein] => Acetoacetyl-[acp]. Acetyl-CoA + Malonyl-[acyl-carrier protein] <=> Acetoacetyl-[acp] + CoA + CO2 (R10707, EC 2.3.1.180). Catalysed by 3-oxoacyl-[acyl-carrier-protein] synthase III: A0Z60_08250.

Further reactions
  Hexadecanoyl-[acp] => 3-Oxostearoyl-[acp]. Hexadecanoyl-[acp] + Malonyl-[acyl-carrier protein] <=> 3-Oxostearoyl-[acp] + Acyl-carrier protein + CO2 (R07762, EC 2.3.1.179). Catalysed by 3-oxoacyl-[acyl-carrier-protein] synthase II: A0Z60_05940.
  3-Oxostearoyl-[acp] => (3R)-3-Hydroxyoctadecanoyl-[acyl-carrier protein]. 3-Oxostearoyl-[acp] + NADPH + H+ <=> (3R)-3-Hydroxyoctadecanoyl-[acyl-carrier protein] + NADP+ (R07763, EC 1.1.1.100). Catalysed by 3-oxoacyl-[acyl-carrier protein] reductase: fabG.
  (3R)-3-Hydroxyoctadecanoyl-[acyl-carrier protein] => (2E)-Octadecenoyl-[acp]. (3R)-3-Hydroxyoctadecanoyl-[acyl-carrier protein] <=> (2E)-Octadecenoyl-[acp] + H2O (R07764, EC 2.3.1.-, 4.2.1.-). Catalysed by 3-hydroxyacyl-[acyl-carrier-protein] dehydratase: fabZ.
  (2E)-Octadecenoyl-[acp] => Octadecanoyl-[acyl-carrier protein]. (2E)-Octadecenoyl-[acp] + NADH + H+ <=> Octadecanoyl-[acyl-carrier protein] + NAD+ (R07765, EC 1.3.1.9). Catalysed by enoyl-[acyl-carrier protein] reductase I: fabI.

Modules complete in this genome
  Fatty acid biosynthesis, initiation (M00082)
  Fatty acid biosynthesis, elongation (M00083)
